1033743.3 (emmamglass/ProbioticsAndWomensHealth): Starch and sucrose metabolism
Organism: Paenibacillus senegalensis JC66
11 reactions and 20 genes.
The model file names no subsystems; reactions are grouped by the subsystem or pathway that their identifiers have in BiGG, VMH, KEGG or MetaCyc, so a group may be only a fragment of its pathway.
The model names genes by KEGG entries, such as dun:FDZ78_00815. These are probably homologs, not this organism's own genes.

1. D-Glucoside glucohydrolase (rxn06403_c), EC 3.2.1.21
   D-Glucoside + H2O <=> ROH + D-Glucose  (cytosol)
   Genes: dun:FDZ78_00815 or bkw:BkAM31D_09200

2. Cellobiose Glucohydrolase (rxn33580_c), EC 3.2.1.21
   CELB + H2O <=> 2 beta-D-Glucose  (cytosol)
   Genes: dun:FDZ78_00815 or bkw:BkAM31D_09200

3. Sucrose:Phosphate Alpha-D-Glucosyltransferase (rxn00577_c), EC 2.4.1.7
   Sucrose + Phosphate <=> D-Fructose + Glucose-1-phosphate  (cytosol)
   Genes: dol:Dole_0651

4. 1,4-alpha-D-Glucan:orthophosphate alpha-D-glucosyltransferase (rxn31426_c), EC 2.4.1.1
   Glucose-1-phosphate + Amylose <=> Phosphate + Starch  (cytosol)
   Genes: paee:R70331_09720 or let:O77CONTIG1_04657 or pgm:PGRAT_10190 or pfu:PF1108 or cazo:G3A45_08005

5. Adenosine Diphosphate Glucose Pyrophosphorylase (rxn19776_c), EC 2.7.7.27
   ATP + Glucose-1-phosphate => ADPglucose + PPi  (cytosol)
   Genes: ppsc:EHS13_07715

6. maltose glucohydrolase (rxn32595_c), EC 3.2.1.20
   Maltose + H2O <=> 2 ALPHA-D-GLUCOSE  (cytosol)
   Genes: dco:SAMEA4475696_1400 or laci:CW733_16145

7. R06088 (rxn28256_c), EC 3.2.1.20, 3.2.1.26, 3.2.1.48
   H2O + Sucrose <=> ALPHA-D-GLUCOSE + FRUCTOSE  (cytosol)
   Genes: dco:SAMEA4475696_1400 or laci:CW733_16145

8. Hexokinase (rxn38344_c), EC 2.7.1.1, 2.7.1.4
   FRUCTOSE + ATP <=> ADP + H+ + 6-O-phosphonato-beta-D-fructofuranose  (cytosol)
   Genes: micg:GJV80_01630 or cbei:LF65_05401 or pcx:LPB68_07460

9. UDP glucuronic epimerase (rxn38824_c), EC 5.1.3.6
   UDPglucuronate <=> UDPgalacturonate  (cytosol)
   Genes: mmm:W7S_03855 or pprt:ET464_16730 or deo:CAY53_10930

10. beta-D-Glucose 1-phosphate 1,6-phosphomutase (rxn01967_c), EC 5.4.2.6
   beta-D-Glucose 1-phosphate <=> beta-D-Glucose 6-phosphate  (cytosol)
   Genes: tau:Tola_2149 or fat:DVK85_09460

11. Udp-Glucuronate Decarboxylase (rxn32978_c), EC 4.1.1.35
   H+ + UDPglucuronate => UDP-xylose + CO2  (cytosol)
   Genes: pbk:Back11_31860